One subsystem of 556258.0 (lanl/friendlyNets), a genome-scale metabolic model of Bacteroides sp. D1: 19 reactions and 18 genes.
The model file names no subsystems; reactions are grouped by the subsystem or pathway that their identifiers have in BiGG, VMH, KEGG or MetaCyc, so a group may be only a fragment of its pathway.

1. ATP:D-ribulose 5-phosphotransferase, EC 2.7.1.16, 2.7.1.47
   D-Ribulose + ATP → ADP + H+ + D-Ribulose5-phosphate  (cytosol)
   Genes: EEO49451.1

2. 5-Dehydro-4-deoxy-D-glucuronate ketol-isomerase, EC 5.3.1.17
   5-Dehydro-4-deoxy-D-glucuronate ⇌ 2,5-Diketo-3-deoxy-D-gluconate  (cytosol)
   Genes: EEO51532.1 or EEO48664.1

3. 2-Dehydro-3-deoxy-D-gluconate:NAD+ 5-oxidoreductase, EC 1.1.1.125, 1.1.1.127
   2-keto-3-deoxygluconate + NAD ⇌ NADH + H+ + 2,5-Diketo-3-deoxy-D-gluconate  (cytosol)
   Genes: EEO48663.1

4. L-Arabinose aldose-ketose-isomerase, EC 5.3.1.4
   L-Arabinose ⇌ L-Ribulose  (cytosol)
   Genes: EEO49452.1

5. ATP:L-ribulose 5-phosphotransferase, EC 2.7.1.16
   ATP + L-Ribulose → ADP + H+ + L-ribulose-5-phosphate  (cytosol)
   Genes: EEO49451.1

6. L-ribulose-5-phosphate 4-epimerase, EC 5.1.3.4
   L-ribulose-5-phosphate ⇌ D-Xylulose5-phosphate  (cytosol)
   Genes: EEO49453.2

7. D-xylose aldose-ketose-isomerase, EC 5.3.1.5
   Xylose ⇌ D-Lyxulose  (cytosol)
   Genes: EEO52538.1

8. ATP:D-xylulose 5-phosphotransferase, EC 2.7.1.17
   D-Lyxulose + ATP → D-Xylulose5-phosphate + ADP + H+  (cytosol)
   Genes: EEO52539.1

9. D-Galacturonate aldose-ketose-isomerase, EC 5.3.1.12
   D-Galacturonate ⇌ D-Tagaturonate  (cytosol)
   Genes: EEO52515.1

10. D-Altronate:NAD+ 3-oxidoreductase, EC 1.1.1.58
   D-Altronate + NAD ⇌ NADH + H+ + D-Tagaturonate  (cytosol)
   Genes: EEO52513.1

11. D-Galacturonate aldose-ketose-isomerase, EC 5.3.1.12
   galacturonate ⇌ D-Tagaturonate  (cytosol)
   Genes: EEO52515.1

12. ATP:L-xylulose 1-phosphotransferase, EC 2.7.1.5
   L-Lyxulose + ATP → L-Xylulose 1-phosphate + ADP + H+  (cytosol)
   Genes: EEO50355.1

13. D-altronate hydro-lyase (2-dehydro-3-deoxy-D-gluconate-forming), EC 4.2.1.7
   D-Altronate → H2O + 2-keto-3-deoxygluconate  (cytosol)
   Genes: EEO52152.1

14. D-Mannonate:NAD+ 5-oxidoreductase, EC 1.1.1.57
   D-Mannonate + NAD ⇌ D-Fructuronate + NADH + H+  (cytosol)
   Genes: EEO50714.1 or EEO49267.1

15. D-glucuronate aldose-ketose-isomerase, EC 5.3.1.12
   Glucuronate ⇌ D-Fructuronate  (cytosol)
   Genes: EEO52515.1

16. D-mannonate hydro-lyase, EC 4.2.1.8
   D-Mannonate → H2O + 2-keto-3-deoxygluconate  (cytosol)
   Genes: EEO49266.2 or EEO50715.1

17. L-lyxose aldose-ketose-isomerase, EC 5.3.1.-
   L-Lyxulose ⇌ L-Lyxose  (cytosol)
   Genes: EEO50354.1

18. UTP:alpha-D-glucose-1-phosphate uridylyltransferase, EC 2.7.7.9
   UTP + Glucose-1-phosphate → PPi + UDP-glucose  (cytosol)

19. UDP-glucose:NAD+ 6-oxidoreductase, EC 1.1.1.22
   UDP-glucose + H2O + 2 NAD ⇌ UDPglucuronate + 2 NADH + 3 H+  (cytosol)
   Genes: EEO52504.1

Subsystem: Pentose and glucuronate interconversions